Pathway: Biosynthesis of nucleotide sugars - Methyloceanibacter caenitepidi
KEGG pathway mcg01250
Organism: Methyloceanibacter caenitepidi (Prokaryotes > Bacteria > Alphaproteobacteria > Methyloceanibacter)
Projected from a reference pathway through KEGG orthologs, so not all of it need apply to this organism.
Only part of this genome's gene assignments is listed here.
Class: Pathway map

[UDP-MurNAc biosynthesis, Fru-6P => UDP-MurNAc (module M00995, complete in this genome)]
1. D-Fructose 6-phosphate => D-Glucosamine 6-phosphate. L-Glutamine + D-Fructose 6-phosphate <=> L-Glutamate + D-Glucosamine 6-phosphate (R00768, EC 2.6.1.16). Catalysed by glutamine---fructose-6-phosphate transaminase (isomerizing): GL4_1907.
2. D-Glucosamine 6-phosphate => alpha-D-Glucosamine 1-phosphate. alpha-D-Glucosamine 1-phosphate <=> D-Glucosamine 6-phosphate (R02060, EC 5.4.2.10). Catalysed by phosphoglucosamine mutase: GL4_2995.
3. alpha-D-Glucosamine 1-phosphate => N-Acetyl-alpha-D-glucosamine 1-phosphate. Acetyl-CoA + alpha-D-Glucosamine 1-phosphate <=> CoA + N-Acetyl-alpha-D-glucosamine 1-phosphate (R05332, EC 2.3.1.157). Catalysed by bifunctional UDP-N-acetylglucosamine pyrophosphorylase / glucosamine-1-phosphate N-acetyltransferase: GL4_1906.
4. N-Acetyl-alpha-D-glucosamine 1-phosphate => UDP-N-acetyl-alpha-D-glucosamine. UTP + N-Acetyl-alpha-D-glucosamine 1-phosphate <=> Diphosphate + UDP-N-acetyl-alpha-D-glucosamine (R00416, EC 2.7.7.23). Catalysed by bifunctional UDP-N-acetylglucosamine pyrophosphorylase / glucosamine-1-phosphate N-acetyltransferase: GL4_1906.
5. UDP-N-acetyl-alpha-D-glucosamine => UDP-N-acetyl-3-(1-carboxyvinyl)-D-glucosamine. Phosphoenolpyruvate + UDP-N-acetyl-alpha-D-glucosamine <=> UDP-N-acetyl-3-(1-carboxyvinyl)-D-glucosamine + Orthophosphate (R00660, EC 2.5.1.7). Catalysed by UDP-N-acetylglucosamine 1-carboxyvinyltransferase: GL4_0897.
6. UDP-N-acetyl-3-(1-carboxyvinyl)-D-glucosamine => UDP-N-acetylmuramate. UDP-N-acetylmuramate + NAD+ <=> UDP-N-acetyl-3-(1-carboxyvinyl)-D-glucosamine + NADH + H+ (R03191, EC 1.3.1.98). Catalysed by UDP-N-acetylmuramate dehydrogenase: GL4_1579. Alternatively: UDP-N-acetylmuramate + NADP+ <=> UDP-N-acetyl-3-(1-carboxyvinyl)-D-glucosamine + NADPH + H+ (R03192, EC 1.3.1.98). Catalysed by UDP-N-acetylmuramate dehydrogenase: GL4_1579.

[UDP-Glc biosynthesis, Glc => UDP-Glc (module M00549, complete in this genome)]
1. alpha-D-Glucose => alpha-D-Glucose 6-phosphate. ATP + alpha-D-Glucose <=> ADP + alpha-D-Glucose 6-phosphate (R01786, EC 2.7.1.2). Catalysed by glucokinase: GL4_1373.
2. alpha-D-Glucose 6-phosphate => D-Glucose 1-phosphate. D-Glucose 1-phosphate <=> alpha-D-Glucose 6-phosphate (R00959, EC 5.4.2.2). Catalysed by phosphomannomutase / phosphoglucomutase: GL4_2526.
3. D-Glucose 1-phosphate => UDP-glucose. UTP + D-Glucose 1-phosphate <=> Diphosphate + UDP-glucose (R00289, EC 2.7.7.9). Catalysed by UTP--glucose-1-phosphate uridylyltransferase: GL4_3129.

[GDP-Man biosynthesis, Fru-6P => GDP-Man (module M01000, complete in this genome)]
1. D-Fructose 6-phosphate <=> D-Mannose 6-phosphate. D-Mannose 6-phosphate <=> D-Fructose 6-phosphate (R00772, EC 5.3.1.8). Catalysed by mannose-1-phosphate guanylyltransferase / mannose-6-phosphate isomerase: GL4_0258.
2. D-Mannose 6-phosphate <=> D-Mannose 1-phosphate (R01818, EC 5.4.2.8). Catalysed by phosphomannomutase / phosphoglucomutase: GL4_2526.
3. D-Mannose 1-phosphate => GDP-mannose. GTP + D-Mannose 1-phosphate <=> Diphosphate + GDP-mannose (R00885, EC 2.7.7.13). Catalysed by mannose-1-phosphate guanylyltransferase / mannose-6-phosphate isomerase: GL4_0258.

[GDP-L-Fuc biosynthesis, GDP-Man => GDP-L-Fuc (module M01016, complete in this genome)]
1. GDP-mannose => GDP-4-dehydro-6-deoxy-D-mannose. GDP-mannose <=> GDP-4-dehydro-6-deoxy-D-mannose + H2O (R00888, EC 4.2.1.47). Catalysed by GDPmannose 4,6-dehydratase: GL4_0260.
2. GDP-4-dehydro-6-deoxy-D-mannose => GDP-L-fucose. GDP-L-fucose + NADP+ <=> GDP-4-dehydro-6-deoxy-D-mannose + NADPH + H+ (R05692, EC 1.1.1.271). Catalysed by GDP-L-fucose synthase: GL4_0259.

[UDP-GlcA/GalA biosynthesis, UDP-Glc => UDP-GlcA => UDP-GalA (module M00999, complete in this genome)]
1. UDP-glucose => UDP-glucuronate. UDP-glucose + H2O + 2 NAD+ <=> UDP-glucuronate + 2 NADH + 2 H+ (R00286, EC 1.1.1.22). Catalysed by UDPglucose 6-dehydrogenase: GL4_0231.
2. UDP-glucuronate <=> UDP-D-galacturonate (R01385, EC 5.1.3.6). Catalysed by UDP-glucuronate 4-epimerase: GL4_0232.

[CMP-KDO biosynthesis, ribulose-5P => CMP-KDO (module M00063, partly present)]
1. D-Ribulose 5-phosphate => D-Arabinose 5-phosphate. D-Arabinose 5-phosphate <=> D-Ribulose 5-phosphate (R01530, EC 5.3.1.13). Catalysed by arabinose-5-phosphate isomerase: GL4_3132.
2. D-Arabinose 5-phosphate => 3-Deoxy-D-manno-octulosonate 8-phosphate. 3-Deoxy-D-manno-octulosonate 8-phosphate + Orthophosphate <=> Phosphoenolpyruvate + D-Arabinose 5-phosphate + H2O (R03254, EC 2.5.1.55). Catalysed by 2-dehydro-3-deoxyphosphooctonate aldolase (KDO 8-P synthase): GL4_2121.
3. 3-Deoxy-D-manno-octulosonate 8-phosphate => 3-Deoxy-D-manno-octulosonate. Reaction R03350.
4. 3-Deoxy-D-manno-octulosonate => CMP-3-deoxy-D-manno-octulosonate. CTP + 3-Deoxy-D-manno-octulosonate <=> Diphosphate + CMP-3-deoxy-D-manno-octulosonate (R03351, EC 2.7.7.38). Catalysed by 3-deoxy-manno-octulosonate cytidylyltransferase (CMP-KDO synthetase): GL4_0753.

[UDP-MurNAc biosynthesis, anhMurNAc => UDP-MurNAc (module M00996, partly present)]
1. 1,6-Anhydro-N-acetyl-beta-muramate => N-Acetylmuramic acid 6-phosphate. Reaction R12755.
2. N-Acetylmuramic acid 6-phosphate => N-Acetylmuramate. Reaction R11785.
3. N-Acetylmuramate => N-Acetylmuramic acid alpha-1-phosphate. N-Acetylmuramate + ATP <=> N-Acetylmuramic acid alpha-1-phosphate + ADP (R11024, EC 2.7.1.221). Catalysed by N-acetylmuramate 1-kinase: GL4_0568.
4. N-Acetylmuramic acid alpha-1-phosphate => UDP-N-acetylmuramate. N-Acetylmuramic acid alpha-1-phosphate + UTP <=> UDP-N-acetylmuramate + Diphosphate (R11025, EC 2.7.7.99). Catalysed by N-acetyl-alpha-D-muramate 1-phosphate uridylyltransferase: GL4_0567.

[Further reactions]
* UDP-N-acetyl-alpha-D-glucosamine => UDP-2-acetamido-4-dehydro-2,6-dideoxyglucose. UDP-N-acetyl-alpha-D-glucosamine <=> UDP-2-acetamido-4-dehydro-2,6-dideoxyglucose + H2O (R10266, EC 4.2.1.135). Catalysed by UDP-N-acetylglucosamine 4,6-dehydratase: GL4_0935.
* D-Glucose 1-phosphate => CDP-glucose. CTP + D-Glucose 1-phosphate <=> Diphosphate + CDP-glucose (R00956, EC 2.7.7.33). Catalysed by glucose-1-phosphate cytidylyltransferase: GL4_0209.
* UDP-2-acetamido-2-deoxy-alpha-D-ribo-hex-3-uluronate => UDP-2-acetamido-3-amino-2,3-dideoxy-alpha-D-glucuronate. UDP-2-acetamido-2-deoxy-alpha-D-ribo-hex-3-uluronate + L-Glutamate <=> UDP-2-acetamido-3-amino-2,3-dideoxy-alpha-D-glucuronate + 2-Oxoglutarate (R10141, EC 2.6.1.98). Catalysed by UDP-2-acetamido-2-deoxy-ribo-hexuluronate aminotransferase: GL4_0223.
* dTDP-4-oxo-6-deoxy-D-glucose <=> dTDP-4-dehydro-beta-L-rhamnose (R06514, EC 5.1.3.13). Catalysed by dTDP-4-dehydrorhamnose 3,5-epimerase: GL4_0210.
* UDP-glucuronate => UDP-D-xylose. UDP-glucuronate <=> UDP-D-xylose + CO2 (R01384, EC 4.1.1.35). Catalysed by UDP-glucuronate decarboxylase: GL4_1629.
* UDP-glucose <=> UDP-alpha-D-galactose (R00291, EC 5.1.3.2). Catalysed by UDP-glucose 4-epimerase: GL4_0254.
* alpha-D-Glucose 6-phosphate <=> D-Fructose 6-phosphate (R13199, EC 5.3.1.9). Catalysed by glucose-6-phosphate isomerase: GL4_1336.
* UDP-glucose => UDP-6-sulfoquinovose. UDP-glucose + Sulfite <=> UDP-6-sulfoquinovose + H2O (R05775, EC 3.13.1.1). Catalysed by UDP-sulfoquinovose synthase: GL4_0235, GL4_2808.
* N-Acetyl-D-glucosamine => N-Acetyl-alpha-D-glucosamine 1-phosphate. N-Acetyl-D-glucosamine + ATP <=> N-Acetyl-alpha-D-glucosamine 1-phosphate + ADP (R08968, EC 2.7.1.162, 2.7.1.-). Catalysed by N-acetylmuramate 1-kinase: GL4_0568.

[Modules complete in this genome]
* UDP-Glc biosynthesis, Glc => UDP-Glc (M00549)
* UDP-GlcNAc biosynthesis, prokaryotes, Fru-6P => UDP-GlcNAc (M00909)
* UDP-MurNAc biosynthesis, Fru-6P => UDP-MurNAc (M00995)
* GDP-L-Fuc biosynthesis, GDP-Man => GDP-L-Fuc (M01016)
* UDP-GlcA/GalA biosynthesis, UDP-Glc => UDP-GlcA => UDP-GalA (M00999)
* GDP-Man biosynthesis, Fru-6P => GDP-Man (M01000)
